lane122s000529_megahit (franciscozorrilla/soil_auxo): Aromatic Compound degradation
Organism: an organism or community that the file does not name
5 reactions and 4 genes.
The model file names no subsystems; reactions are grouped by the subsystem or pathway that their identifiers have in BiGG, VMH, KEGG or MetaCyc, so a group may be only a fragment of its pathway.

- Benzaldehyde + H2O + NAD+ <-> Benzoate + 2 H+ + NADH in the cytosol. Benzaldehyde dehydrogenase (EC 1.2.1.28, 1.2.1.29), encoded by k141_91_flag_1_multi_9_0000_len_10378_5. Rhea 11840, 11841; KEGG R01419, R01486; MetaNetX MNXR96365.
- Benzylsuccinate + Succinyl-CoA <-> Benzylsuccinyl-CoA + Succinate in the cytosol. Benzylsuccinate CoA-transferase (EC 2.8.3.15), encoded by k141_589_flag_1_multi_10_9720_len_31601_28. Rhea 16469, 16470; KEGG R05588; MetaNetX MNXR96368.
- Benzylsuccinyl-CoA + FAD <-> FADH2 + E-Phenylitaconyl-CoA in the cytosol. Benzylsuccinyl-CoA dehydrogenase, encoded by k141_167_flag_0_multi_10_0000_len_19618_10. Rhea 20876, 20877; MetaNetX MNXR96367.
- (Hydroxymethylphenyl)succinyl-CoA + NAD+ <-> H+ + NADH + O-Succinylbenzoyl-CoA in the cytosol. 2-[hydroxy(phenyl)methyl]-succinyl-CoA dehydrogenase, encoded by k141_167_flag_0_multi_10_0000_len_19618_11. MetaNetX MNXR100668.
- 4-Hydroxybenzaldehyde + H2O + NAD+ <-> 4-Hydroxybenzoate + 2 H+ + NADH in the cytosol. 4-hydroxybenzaldehyde dehydrogenase (EC 1.2.1.28, 1.2.1.64), encoded by k141_91_flag_1_multi_9_0000_len_10378_5. Rhea 20305, 20306; KEGG R01293; MetaNetX MNXR105209.